One subsystem of . (ModelSEED/MicrobiomeNotebooks), a genome-scale metabolic model of an organism or community that the file does not name: 6 reactions and 6 genes.
The model file names no subsystems; reactions are grouped by the subsystem or pathway that their identifiers have in BiGG, VMH, KEGG or MetaCyc, so a group may be only a fragment of its pathway.

1. Propanoyl-CoA:carbon-dioxide ligase (ADP-forming), EC 6.4.1.3
   ATP + Propionyl-CoA + H2CO3 → ADP + Phosphate + H+ + D-methylmalonyl-CoA  (cytosol)
   Genes: OHCFJE_04240 or OHCFJE_16955

2. Methylmalonyl-CoA epimerase, EC 5.1.99.1
   L-methylmalonyl-CoA ⇌ D-methylmalonyl-CoA  (cytosol)
   Genes: OHCFJE_13345

3. L-Isoleucine:2-oxoglutarate aminotransferase, EC 2.6.1.42
   2-Oxoglutarate + L-Isoleucine ⇌ L-Glutamate + 3MOP  (cytosol)
   Genes: OHCFJE_10910

4. L-Valine:2-oxoglutarate aminotransferase, EC 2.6.1.42, 2.6.1.6
   2-Oxoglutarate + L-Valine ⇌ L-Glutamate + 3-Methyl-2-oxobutanoate  (cytosol)
   Genes: OHCFJE_10910

5. L-Leucine:2-oxoglutarate aminotransferase, EC 2.6.1.42, 2.6.1.6, 2.6.1.67
   2-Oxoglutarate + L-Leucine ⇌ L-Glutamate + 4MOP  (cytosol)
   Genes: OHCFJE_10910

6. (R)-Methylmalonyl-CoA CoA-carbonylmutase, EC 5.4.99.2
   Succinyl-CoA → L-methylmalonyl-CoA  (cytosol)
   Genes: OHCFJE_10675 and OHCFJE_10675 and OHCFJE_10680

Genes: OHCFJE_04240, OHCFJE_16955, OHCFJE_10910, OHCFJE_13345, OHCFJE_10675, OHCFJE_10680

Subsystem: Valine, leucine and isoleucine degradation